One subsystem of 170187.11 (emmamglass/Bacterial_Pathogens_GENRE_Database), a genome-scale metabolic model of Streptococcus pneumoniae TIGR4: 17 reactions and 9 genes.
The model file names no subsystems; reactions are grouped by the subsystem or pathway that their identifiers have in BiGG, VMH, KEGG or MetaCyc, so a group may be only a fragment of its pathway.
The model names genes by KEGG entries, such as spx:SPG_1149. These are probably homologs, not this organism's own genes.

reaction | equation | compartment | EC | gene rule | PMID
(2R,3S)-3-isopropylmalate:NAD+ oxidoreductase | 3-Isopropylmalate + NAD ⇌ 2-isopropyl-3-oxosuccinate + NADH + H+ | cytosol | 1.1.1.85 | spx:SPG_1149 or spv:SPH_1373 | -
Valine--Pyruvate Aminotransferase | Pyruvate + L-Valine ⇌ L-Alanine + 3-Methyl-2-oxobutanoate | cytosol | 2.6.1.66 | spn:SP_1994 | -
2-Isopropylmalate Synthase | 3-Methyl-2-oxobutanoate + H2O + Acetyl-CoA → 2-Isopropylmalate + CoA + H+ | cytosol | 2.3.3.13, 4.1.3.12 | spn:SP_1258 | -
Isopropylmalate Isomerase | 2-Isopropylmalate ⇌ H2O + 2-Isopropylmaleate | cytosol | 4.2.1.33 | spn:SP_1255 | -
Isopropylmalate Isomerase | 3-Isopropylmalate ⇌ 2-Isopropylmaleate + H2O | cytosol | 4.2.1.33 | spn:SP_1255 | -
(S)-2-acetolactate pyruvate-lyase (carboxylating) | 2 Pyruvate + H+ → CO2 + (2S)-2-hydroxy-2-methyl-3-oxobutanoate | cytosol | 2.2.1.6, 4.1.3.18 | spn:SP_0446 or spn:SP_0445 | -
(R)-2,3-Dihydroxy-3-methylbutanoate:NADP+ oxidoreductase (isomerizing) | NADPH + H+ + (2S)-2-hydroxy-2-methyl-3-oxobutanoate ⇌ (2R)-2,3-dihydroxy-3-methylbutanoate + NADP | cytosol | 1.1.1.86 | spd:SPD_0406 | -
(R)-2,3-Dihydroxy-3-methylbutanoate hydro-lyase | (2R)-2,3-dihydroxy-3-methylbutanoate → H2O + 3-Methyl-2-oxobutanoate | cytosol | 4.2.1.9 | spn:SP_2126 | -
(S)-2-Acetolactate methylmutase | (2S)-2-hydroxy-2-methyl-3-oxobutanoate ⇌ 2-Oxo-3-hydroxyisovalerate | cytosol | 1.1.1.86, 5.4.99.3 | spd:SPD_0406 | -
(R)-2,3-Dihydroxy-3-methylbutanoate:NADP+ oxidoreductase | NADP + 2,3-Dihydroxy-isovalerate ⇌ NADPH + H+ + 2-Oxo-3-hydroxyisovalerate | cytosol | 1.1.1.86 | spd:SPD_0406 | -
(R)-2,3-Dihydroxy-3-methylpentanoate:NADP+ oxidoreductase | 2,3-Dihydroxy-3-methylvalerate + NADP ⇌ NADPH + H+ + (R)-3-Hydroxy-3-methyl-2-oxopentanoate | cytosol | 1.1.1.86 | spd:SPD_0406 | -
(S)-2-Aceto-2-hydroxybutanoate:NADP+ oxidoreductase (isomerizing) | 2-Aceto-2-hydroxybutanoate ⇌ (R)-3-Hydroxy-3-methyl-2-oxopentanoate | cytosol | 1.1.1.86, 5.4.99.3 | spd:SPD_0406 | -
(R)-2-Methylmalate Hydro-Lyase | D-Citramalate ⇌ H2O + Citraconate | cytosol | 4.2.1.35 | spn:SP_1255 | -
2-methylmaleate hydratase | Citraconate + H2O ⇌ D-erythro-3-Methylmalate | cytosol | - | spn:SP_1255 | -
(2R,3S)-3-methylmalate:NAD+ oxidoreductase | D-erythro-3-Methylmalate + NAD → NADH + CO2 + 2-Oxobutyrate | cytosol | 1.1.1.85 | spx:SPG_1149 or spv:SPH_1373 | -
Acetolactate Synthase | Pyruvate + H+ + 2-Oxobutyrate ⇌ CO2 + 2-Aceto-2-hydroxybutanoate | cytosol | 2.2.1.6 | spn:SP_0446 or spn:SP_0445 | -
Dihydroxy-Acid Dehydratase | 2,3-Dihydroxy-3-methylvalerate → H2O + 3MOP | cytosol | 4.2.1.9 | spn:SP_2126 | -

Subsystem: Valine, leucine and isoleucine biosynthesis